Gut microbiome atlas model msp_0708: Glycerolipid metabolism
Organism: Ruminococcus sp. CAG:563 (metagenomic species pangenome msp_0708)
15 reactions.
The model file names no subsystems; reactions are grouped by the subsystem or pathway that their identifiers have in BiGG, VMH, KEGG or MetaCyc, so a group may be only a fragment of its pathway.

reaction | equation | compartment | EC | gene rule | PMID
rxn00744: ATP:glycerone phosphotransferase | ATP + Glycerone → ADP + Glycerone-phosphate | cytosol | 2.7.1.29 | - | -
rxn00763: Glycerol:NAD+ oxidoreductase | NADH + H+ + D-Glyceraldehyde → NAD + Glycerol | cytosol | 1.1.1.1, 1.1.1.2, 1.1.1.21, 1.1.1.72 | - | -
rxn00615: ATP:glycerol 3-phosphotransferase | ATP + Glycerol → ADP + Glycerol-3-phosphate | cytosol | 2.7.1.30 | - | -
rxn05901: acyl-CoA:sn-glycerol-3-phosphate 1-O-acyltransferase | Glycerol-3-phosphate + Acyl-CoA → CoA + 1-Acyl-sn-glycerol 3-phosphate | cytosol | 2.3.1.15 | - | -
rxn06140: 1-acylglycerol-3-phosphate O-acyltransferase | 1-Acyl-sn-glycerol 3-phosphate + Acyl-CoA → CoA + 1,2-diacyl-sn-glycerol 3-phosphate | cytosol | 2.3.1.51 | - | -
rxn00765: Glycerol:NADP+ oxidoreductase | NADPH + H+ + D-Glyceraldehyde → NADP + Glycerol | cytosol | 1.1.1.1, 1.1.1.2, 1.1.1.21, 1.1.1.72 | - | -
rxn01286: D-Glyceraldehyde:NAD+ oxidoreductase | H2O + NAD + D-Glyceraldehyde → NADH + 2 H+ + Glycerate | cytosol | 1.2.1.3 | - | -
rxn02235: propane-1,3-diol:NAD+ 1-oxidoreductase | NADH + H+ + 3-Hydroxypropanal → NAD + 1,3-Propanediol | cytosol | 1.1.1.202 | - | -
rxn06850: Phosphatidylglycerol:membrane-derived-oligosaccharide-D-glucose | Phosphatidylglycerol + Diglucosyl-diacylglycerol ⇌ 1,2-Diacyl-sn-glycerol + Glycerophosphoglycoglycerolipid | cytosol | 2.7.8.20 | - | -
rxn06139: ATP:1,2-diacylglycerol 3-phosphotransferase | ATP + 1,2-Diacyl-sn-glycerol → ADP + 1,2-diacyl-sn-glycerol 3-phosphate | cytosol | 2.7.1.107 | - | -
rxn06217: 1,2-Diacyl-sn-glycerol acylhydrolase | H2O + 1,2-Diacyl-sn-glycerol → Carboxylic acid + H+ + Glyceride | cytosol | 3.1.1.3, 3.1.1.79 | - | -
rxn00983: Glycerol-ester acylhydrolase | H2O + Glyceride → Carboxylic acid + H+ + Glycerol | cytosol | 3.1.1.23, 3.1.1.79 | - | -
rxn06219: UDPglucose:1,2-diacylglycerol 3-D-glucosyltransferase | UDP-glucose + 1,2-Diacyl-sn-glycerol ⇌ UDP + Glcbeta1->3acyl2Gro | cytosol | 2.4.1.157 | - | -
rxn07172: UDP-sulfoquinovose:diacylglycerol alpha-D-sulfoquinovosyltransferase | UDP-6-sulfoquinovose + 1,2-Diacyl-sn-glycerol ⇌ UDP + SQDG | cytosol | 2.4.1.- | - | -
rxn11609: Digalactosyl-diacylglycerol galactohydrolase | H2O + DGDG → Galactose + MGDG | cytosol | 3.2.1.22 | - | -